Path2Models BMID000000142759: Arachidonic acid metabolism
Organism: Sarcophilus harrisii
35 reactions and 61 genes.
The model assigns no subsystems; reactions are grouped by the KEGG pathway of their KEGG reaction, so a group may be only a fragment of its pathway. Arrows are two-way because the pipeline did not curate directions.

- H2O + 5,6-EET <=> 5,6-DHET in the intracellular. 5,6-EET hydrolase (EC 3.3.2.10), encoded by LOC100931196 or LOC100931720.
- H2O + 8,9-EET <=> 8,9-DHET in the intracellular. 8,9-EET hydrolase (EC 3.3.2.10), encoded by LOC100931196 or LOC100931720.
- H2O + 11,12-EET <=> 11,12-DHET in the intracellular. 11,12-EET hydrolase (EC 3.3.2.10), encoded by LOC100931196 or LOC100931720.
- H2O + 14,15-EET <=> 14,15-DHET in the intracellular. 14,15-EET hydrolase (EC 3.3.2.10), encoded by LOC100931196 or LOC100931720.
- H2O + leukotriene A4(1-) <=> 5(S)-HPTE in the intracellular. arachidonate:oxygen 5-oxidoreductase (EC 1.13.11.12, 1.13.11.34), encoded by ALOX5.
- 2 glutathione + 5(S)-HPTE <=> glutathione disulfide(2-) + H2O + 5-hydroxy-6E,8Z,11Z,14Z-icosatetraenoate in the intracellular. Glutathione: 5-HPETE oxidoreductase (EC 1.11.1.9), encoded by GPX2 or GPX7 or GPX3 or GPX1.
- 15(S)-HPETE(1-) + 2 glutathione <=> glutathione disulfide(2-) + H2O + 15(S)-HETE(1-) in the intracellular. Glutathione: 15-HPETE oxidoreductase (EC 1.11.1.9), encoded by GPX2 or GPX7 or GPX3 or GPX1.
- arachidonate + dioxygen <=> 5(S)-HPTE in the intracellular. Arachidonate:oxygen 5-oxidoreductase (EC 1.13.11.12, 1.13.11.34), encoded by ALOX5.
- H2O + leukotriene A4(1-) <=> leukotriene B4(1-) in the intracellular. (7E,9E,11Z,14Z)-(5S,6S)-5,6-Epoxyicosa-7,9,11,14-tetraenoate hydrolase (EC 3.3.2.6), encoded by LTA4H.
- H(+) + dioxygen + NADPH + leukotriene B4(1-) <=> 20-hydroxy-leukotriene B4(1-) + H2O + NADP(+) in the intracellular. (6Z,8E,10E,14Z)-(5S,12R)-5,12-Dihydroxyicosa-6,8,10,14-tetraenoate,NADPH:oxygen oxidoreductase (20-hydroxylating) (EC 1.14.13.30), encoded by LOC100913398 or LOC100913664 or LOC100929206.
- H2O + NADP(+) + 5,6-EET <=> H(+) + arachidonate + dioxygen + NADPH in the intracellular. R07052 (EC 1.14.14.1), encoded by LOC100915447 or LOC100921949 or LOC100921692 or LOC100921949 or LOC100922209 or LOC100927632 or LOC100928062 or LOC100931571 or LOC100933766.
- H2O + NADP(+) + 8,9-EET <=> H(+) + arachidonate + dioxygen + NADPH in the intracellular. R07051 (EC 1.14.14.1), encoded by LOC100915447 or LOC100921949 or LOC100921692 or LOC100921949 or LOC100922209 or LOC100927632 or LOC100928062 or LOC100931571 or LOC100933766.
- H2O + NADP(+) + 11,12-EET <=> H(+) + arachidonate + dioxygen + NADPH in the intracellular. R07050 (EC 1.14.14.1), encoded by LOC100915447 or LOC100921949 or LOC100921692 or LOC100921949 or LOC100922209 or LOC100924766 or LOC100927632 or LOC100928062 or LOC100931571 or LOC100933766.
- H2O + NADP(+) + 14,15-EET <=> H(+) + arachidonate + dioxygen + NADPH in the intracellular. R07048 (EC 1.14.14.1), encoded by LOC100915447 or LOC100921949 or LOC100921692 or LOC100921949 or LOC100922209 or LOC100927632 or LOC100928062 or LOC100931571 or LOC100933766.
- H2O + NADP(+) + 16(R)-HETE <=> H(+) + arachidonate + dioxygen + NADPH in the intracellular. R07054 (EC 1.14.14.1), encoded by LOC100915447 or LOC100927632 or LOC100928062 or LOC100933766.
- arachidonate + dioxygen <=> (5Z,9E,11Z,14Z)-(8R)-8-hydroperoxyicosa-5,9,11,14-tetraenoate in the intracellular. Arachidonate:oxygen 8-oxidoreductase (EC 1.13.11.-, 1.13.11.40), encoded by ALOX15B.
- arachidonate + dioxygen <=> 12(R)-HPETE in the intracellular. Arachidonate: oxygen 12-oxidoreductase (EC 1.13.11.-, 1.13.11.31), encoded by ALOX12B.
- H2O + NADP(+) + 20-HETE <=> H(+) + arachidonate + dioxygen + NADPH in the intracellular. Arachidonic acid:oxygen 1-oxidoreductase (EC 1.14.13.30, 1.14.15.3), encoded by LOC100934899 or LOC100913398 or LOC100913664 or LOC100929206 or LOC100924766.
- H2O + NADP(+) + 19(S)-HETE <=> H(+) + arachidonate + dioxygen + NADPH in the intracellular. R07046 (EC 1.14.14.1), encoded by LOC100934899 or 100915303 or LOC100921949 or LOC100921692 or LOC100921949 or LOC100922209.
- arachidonate + dioxygen <=> 12(S)-HPETE(1-) in the intracellular. arachidonate:oxygen 12-oxidoreductase (EC 1.13.11.31), encoded by LOC100933073.
- arachidonate + dioxygen <=> 15(S)-HPETE(1-) in the intracellular. Arachidonate:oxygen 15-oxidoreductase (EC 1.13.11.33), encoded by ALOX15B.
- 15(S)-HPETE(1-) <=> 15H-11,12-EETA in the intracellular. R07042 (EC 1.14.14.1), encoded by LOC100915447 or LOC100921949 or LOC100921692 or LOC100921949 or LOC100922209 or LOC100927632 or LOC100928062 or LOC100933766.
- H2O + 15H-11,12-EETA <=> 11,12,15-THETA in the intracellular. R07044 (EC 1.14.14.1), encoded by LOC100921949 or LOC100921692 or LOC100921949 or LOC100922209.
- 15(S)-HPETE(1-) <=> 11H-14,15-EETA in the intracellular. R07043 (EC 1.14.14.1), encoded by LOC100915447 or LOC100921949 or LOC100921692 or LOC100921949 or LOC100922209 or LOC100927632 or LOC100928062 or LOC100933766.
- H2O + 11H-14,15-EETA <=> 11,14,15-THETA in the intracellular. R07045 (EC 1.14.14.1), encoded by LOC100921949 or LOC100921692 or LOC100921949 or LOC100922209.
- arachidonate + 1-acylglycerophosphocholine <=> a 1,2-diacyl-sn-glycero-3-phosphocholine + H2O in the intracellular. Phosphatidylcholine 2-acylhydrolase (EC 3.1.1.4), encoded by PLA2G12B or PLA2G4E or PLA2G4B or PLA2G10 or PLA2G6 or PLA2G4D or PLA2G4F or PLA2G1B or LOC100926134 or LOC100926652 or PLA2G4C or PLA2G4A or PLA2G2C or LOC100930545 or PLB1 or PLA2G2F or PLB1 or PLA2G2D or LOC100931036 or LOC100931218 or LOC100932477.
- arachidonate + 2 dioxygen <=> PGG2 in the intracellular. Arachidonate:oxygen oxidoreductase (EC 1.14.99.1, 5.3.99.2), encoded by PTGS1 or PTGS2.
- H2O + prostaglandin H2(1-) + an oxidized electron acceptor <=> AH2 + PGG2 in the intracellular. reduced acceptor:prostaglandin G2 oxidoreductase (EC 1.14.99.1), encoded by PTGS1 or PTGS2.
- H(+) + NADPH + prostaglandin E2 <=> prostaglandin F2alpha(1-) + NADP(+) in the intracellular. (5Z,13E)-(15S)-9alpha,11alpha,15-trihydroxyprosta-5,13-dienoate:NADP+ 9-oxidoreductase (EC 1.1.1.184, 1.1.1.189), encoded by LOC100918643 or LOC100920969.
- thioredoxin + prostaglandin H2(1-) <=> prostaglandin F2alpha(1-) + thioredoxin disulfide in the intracellular. thioredoxin:(5Z,9alpha,11alpha,13E,15S)-9,11-epidioxy-15-hydroxy-prosta-5,13-dienoate oxidoreductase (EC 1.11.1.20), encoded by PRXL2B.
- H(+) + an L-amino acid + leukotriene C4 <=> 5-L-glutamyl amino acid + leukotriene D4 in the intracellular. (5-Glutamyl)-peptide:amino-acid 5-glutamyltransferase (EC 2.3.2.2), encoded by GGT6 or LOC100926551 or GGT7 or GGT5.
- prostaglandin I2(1-) <=> prostaglandin H2(1-) in the intracellular. (5Z,13E)-(15S)-9alpha,11alpha-Epidioxy-15-hydroxyprosta-5,13- dienoate 6-isomerase (EC 5.3.99.4), encoded by PTGIS.
- prostaglandin H2(1-) <=> prostaglandin E2 in the intracellular. (5Z,13E)-(15S)-9alpha,11alpha-epidioxy-15-hydroxyprosta-5,13- dienoate E-isomerase (EC 5.3.99.3), encoded by PTGES3 or PTGES2 or PTGES.
- prostaglandin H2(1-) <=> thromboxane A2(1-) in the intracellular. (5Z,13E)-(15S)-9alpha,11alpha-Epidioxy-15-hydroxyprosta-5,13-thromboxane-A2-isomerase (EC 5.3.99.5), encoded by TBXAS1.
- prostaglandin H2(1-) <=> prostaglandin D2(1-) in the intracellular. (5Z,13E)-(15S)-9alpha,11alpha-Epidioxy-15-hydroxyprosta-5,13- dienoate D-isomerase (EC 5.3.99.2), encoded by PTGDS or HPGDS.